D-galactose degradation I (Leloir pathway) in an organism or community that the file does not name
Subsystem of Faecimonas_gallistercoris_corn_gapFilled_adapted (ParkinsonLab/Chicken_microbiome), a genome-scale metabolic model of an organism or community that the file does not name. It holds 8 reactions and 2 genes.

reaction | equation | compartment | EC | gene rule | PMID
rxn00214_c0: UDPglucose 4-epimerase | UDP-glucose <=> UDP-galactose | cytosol | 5.1.3.2 | k141_214_8800_9798 | -
rxn00295_c0: UDP-N-acetyl-D-glucosamine 4-epimerase | UDP-N-acetylglucosamine <=> UDP-N-acetyl-D-galactosamine | cytosol | 5.1.3.7 | k141_214_8800_9798 | -
rxn00704_c0: alpha-D-Glucose 1-phosphate 1,6-phosphomutase | Glucose-1-phosphate <=> D-glucose-6-phosphate | cytosol | 5.4.2.2, 2.7.5.1 | k141_339_4904_6241 | -
rxn00778_c0: D-Ribose 1,5-phosphomutase | Ribose 1-phosphate <=> ribose-5-phosphate | cytosol | 5.4.2.2, 2.7.5.1 | k141_339_4904_6241 | -
rxn02138_c0: dTDPglucose 4-epimerase | dTDPglucose <=> dTDP-galactose | cytosol | 5.1.3.2 | k141_214_8800_9798 | -
rxn02379_c0: alpha-D-Hexose 1-phosphate 1,6-phosphomutase | alpha-D-Hexose 1-phosphate <=> alpha-D-Hexose 6-phosphate | cytosol | 5.4.2.2, 2.7.5.1 | k141_339_4904_6241 | -
rxn12204_c0: alpha-D-glucose 1,6-phosphomutase | Glucose-1-phosphate <=> beta-D-Glucose 6-phosphate | cytosol | 5.4.2.2, 2.7.5.1 | k141_339_4904_6241 | -
rxn15115_c0: D-Ribose 1,5-phosphomutase | Ribose 1-phosphate <=> alpha-D-Ribose 5-phosphate | cytosol | 5.4.2.2, 2.7.5.1 | k141_339_4904_6241 | -

Genes: k141_214_8800_9798, k141_339_4904_6241